146827.6 (emmamglass/ProbioticsAndWomensHealth): Lipopolysaccharide biosynthesis
Organism: Corynebacterium simulans
3 reactions and 3 genes.
The model file names no subsystems; reactions are grouped by the subsystem or pathway that their identifiers have in BiGG, VMH, KEGG or MetaCyc, so a group may be only a fragment of its pathway.
Identifiers like sri:SELR_26000 are KEGG genes, often of other species, which seem to stand in for this genome's matching genes.

- kdo2-lipid iva + Dodecanoyl-ACP <-> Lauroyl-KDO2-lipid IV(A) + ACP in the cytosol. LAUROYLACYLTRAN-RXN (EC 2.3.1.-, 2.3.1.241), encoded by sri:SELR_26000.
- UDP-2,3-bis(3-hydroxytetradecanoyl)glucosamine + Lipid X <-> Lipid A disaccharide + UDP in the cytosol. Udp-2,3-Bis(3-Hydroxytetradecanoyl)Glucosamine:2,3-Bis-(3-Hydroxytetradecanoyl)-Alpha-D-Glucosaminyl-1-Phosphate 2,3-Bis(3-Hydroxytetradecanoyl)-Glucosaminyltransferase (EC 2.4.1.182), encoded by bacc:BRDCF_p905.
- Lipid A disaccharide + ATP <-> Lipid IV(A) + ADP + H+ in the cytosol. Lipid-A 4'-Kinase (EC 2.7.1.130), encoded by net:Neut_2110.